One subsystem of Path2Models BMID000000140793, a genome-scale metabolic model of Methylibium petroleiphilum (strain PM1): 37 reactions and 21 genes.
The model assigns no subsystems; reactions are grouped by the KEGG pathway of their KEGG reaction, so a group may be only a fragment of its pathway. Arrows are two-way because the pipeline did not curate directions.

- H(+) + NADH(2-) + (2E)-Octadecenoyl-[acp] <-> Octadecanoyl-[acyl-carrier protein] + NAD(+) in the intracellular. R07765 (EC 1.3.1.93), encoded by Mpe_A1924. KEGG R07765.
- Oleoyl-[acyl-carrier protein] + 2 H2O + an oxidized electron acceptor <-> Octadecanoyl-[acyl-carrier protein] + AH2 + dioxygen in the intracellular. Acyl-[acyl-carrier-protein],hydrogen-donor:oxygen oxidoreductase (EC 1.14.19.2), encoded by Mpe_A1115. KEGG R03370.
- H(+) + NADH(2-) + trans-Hexadec-2-enoyl-[acp] <-> NAD(+) + palmitoyl-[acyl-carrier protein] in the intracellular. Hexadecanoyl-[acyl-carrier protein]:malonyl-CoA C-acyltransferase(decarboxylating, oxoacyl- and enoyl-reducing) (EC 1.3.1.9, 2.3.1.86), encoded by Mpe_A1924. KEGG R04969.
- CO(2) + 3-Oxostearoyl-[acp] + holo-[acyl-carrier protein] <-> carboxyacetyl-[acyl-carrier protein] + palmitoyl-[acyl-carrier protein] in the intracellular. R07762 (EC 2.3.1.179, 2.3.1.199, 2.3.1.41), encoded by Mpe_A0640 or Mpe_A1324. KEGG R07762.
- H(+) + trans-Hexadec-2-enoyl-[acp] + NADPH <-> NADP(+) + palmitoyl-[acyl-carrier protein] in the intracellular. Hexadecanoyl-[acyl-carrier protein:malonyl-CoA C-acyltransferase(decarboxylating, oxoacyl- and enoyl-reducing and thioester-hydrolysing) (EC 1.3.1.10, 2.3.1.85), encoded by Mpe_A1924. KEGG R04970.
- H(+) + 3-Oxostearoyl-[acp] + NADPH <-> 3-Hydroxyoctadecanoyl-[acp] + NADP(+) in the intracellular. R07763 (EC 1.1.1.100), encoded by Mpe_A0638 or Mpe_A1327 or Mpe_A3053. KEGG R07763.
- H(+) + 3-oxopalmitoyl-[acyl-carrier protein] + NADPH <-> (3R)-3-Hydroxypalmitoyl-[acyl-carrier protein] + NADP(+) in the intracellular. (3R)-3-Hydroxypalmitoyl-[acyl-carrier-protein]:NADP+ oxidoreductase (EC 1.1.1.100, 2.3.1.85, 2.3.1.86), encoded by Mpe_A0638 or Mpe_A1327 or Mpe_A3053. KEGG R04543.
- H(+) + 3-Oxotetradecanoyl-[acp] + NADPH <-> (3R)-3-Hydroxytetradecanoyl-[acyl-carrier protein] + NADP(+) in the intracellular. (3R)-3-Hydroxytetradecanoyl-[acyl-carrier-protein]:NADP+ oxidoreductase (EC 1.1.1.100, 2.3.1.85, 2.3.1.86), encoded by Mpe_A0638 or Mpe_A1327 or Mpe_A3053. KEGG R04566.
- H(+) + 3-Oxododecanoyl-[acp] + NADPH <-> (R)-3-Hydroxydodecanoyl-[acp] + NADP(+) in the intracellular. (3R)-3-Hydroxydodecanoyl-[acyl-carrier-protein]:NADP+ oxidoreductase (EC 1.1.1.100, 2.3.1.85, 2.3.1.86), encoded by Mpe_A0638 or Mpe_A1327 or Mpe_A3053. KEGG R04964.
- H(+) + 3-Oxodecanoyl-[acp] + NADPH <-> (3R)-3-Hydroxydecanoyl-[acyl-carrier protein] + NADP(+) in the intracellular. (3R)-3-Hydroxydecanoyl-[acyl-carrier-protein]:NADP+ oxidoreductase (EC 1.1.1.100, 2.3.1.85, 2.3.1.86), encoded by Mpe_A0638 or Mpe_A1327 or Mpe_A3053. KEGG R04534.
- H(+) + 3-Oxooctanoyl-[acp] + NADPH <-> (3R)-3-Hydroxyoctanoyl-[acyl-carrier protein] + NADP(+) in the intracellular. (3R)-3-Hydroxyoctanoyl-[acyl-carrier-protein]:NADP+ oxidoreductase (EC 1.1.1.100, 2.3.1.85, 2.3.1.86), encoded by Mpe_A0638 or Mpe_A1327 or Mpe_A3053. KEGG R04536.
- H(+) + 3-Oxohexanoyl-[acp] + NADPH <-> (R)-3-Hydroxyhexanoyl-[acp] + NADP(+) in the intracellular. (3R)-3-Hydroxyhexanoyl-[acyl-carrier-protein]:NADP+ oxidoreductase (EC 1.1.1.100, 2.3.1.85, 2.3.1.86), encoded by Mpe_A0638 or Mpe_A1327 or Mpe_A3053. KEGG R04953.
- H(+) + acetoacetyl-[acyl-carrier protein] + NADPH <-> NADP(+) + (3R)-3-Hydroxybutanoyl-[acyl-carrier protein] in the intracellular. (3R)-3-Hydroxybutanoyl-[acyl-carrier protein]:NADP+ oxidoreductase (EC 1.1.1.100, 2.3.1.85, 2.3.1.86), encoded by Mpe_A0638 or Mpe_A1327 or Mpe_A3053. KEGG R04533.
- H(+) + trans-Tetradec-2-enoyl-[acp] + NADPH <-> NADP(+) + myristoyl-[acyl-carrier protein] in the intracellular. Tetradecanoyl-[acyl-carrier protein]:malonyl-CoA C-acyltransferase(decarboxylating, oxoacyl- and enoyl-reducing and thioester-hydrolysing) (EC 1.3.1.10, 2.3.1.85), encoded by Mpe_A1924. KEGG R04967.
- CO(2) + 3-oxopalmitoyl-[acyl-carrier protein] + holo-[acyl-carrier protein] <-> carboxyacetyl-[acyl-carrier protein] + myristoyl-[acyl-carrier protein] in the intracellular. Tetradecanoyl-[acyl-carrier protein]:malonyl-[acyl-carrier-protein] C-acyltransferase (decarboxylating) (EC 2.3.1.179, 2.3.1.180, 2.3.1.41, 2.3.1.85, 2.3.1.86), encoded by Mpe_A0640 or Mpe_A1324. KEGG R04968.
- acetyl-[acyl-carrier protein] + carboxyacetyl-[acyl-carrier protein] <-> acetoacetyl-[acyl-carrier protein] + CO(2) + holo-[acyl-carrier protein] in the intracellular. Acyl-[acyl-carrier-protein]:malonyl-[acyl-carrier-protein] C-acyltransferase (decarboxylating) (EC 2.3.1.179, 2.3.1.180, 2.3.1.41, 2.3.1.85, 2.3.1.86), encoded by Mpe_A0636 or Mpe_A1324 or Mpe_A0640. KEGG R04355.
- CoA + acetyl-[acyl-carrier protein] <-> acetyl-CoA(4-) + holo-[acyl-carrier protein] in the intracellular. acetyl-CoA:[acyl-carrier-protein] S-acetyltransferase (EC 2.3.1.179, 2.3.1.180, 2.3.1.38, 2.3.1.41, 2.3.1.85, 2.3.1.86), encoded by Mpe_A0636 or MetaCyc_GHBE_350_MONOMER or MetaCyc_GHBE_903_MONOMER or MetaCyc_GHBE_1791_MONOMER. KEGG R01624.
- CO(2) + 3-Oxotetradecanoyl-[acp] + holo-[acyl-carrier protein] <-> carboxyacetyl-[acyl-carrier protein] + a dodecanoyl-[acp] in the intracellular. dodecanoyl-[acyl-carrier-protein]:malonyl-[acyl-carrier-protein] C-acyltransferase (decarboxylating) (EC 2.3.1.179, 2.3.1.180, 2.3.1.41, 2.3.1.85, 2.3.1.86), encoded by Mpe_A0640 or Mpe_A1324. KEGG R04726.
- H(+) + NADH(2-) + trans-Dodec-2-enoyl-[acp] <-> a dodecanoyl-[acp] + NAD(+) in the intracellular. Dodecanoyl-[acyl-carrier protein]:malonyl-CoA C-acyltransferase(decarboxylating, oxoacyl- and enoyl-reducing) (EC 1.3.1.9, 2.3.1.86), encoded by Mpe_A1924. KEGG R04724.
- H(+) + trans-Dodec-2-enoyl-[acp] + NADPH <-> NADP(+) + a dodecanoyl-[acp] in the intracellular. Dodecanoyl-[acyl-carrier protein]: malonyl-CoA C-acyltransferase(decarboxylating, oxoacyl- and enoyl-reducing and thioester-hydrolysing) (EC 1.3.1.10, 2.3.1.85), encoded by Mpe_A1924. KEGG R04725.
- H2O + a dodecanoyl-[acp] <-> H(+) + laurate + holo-[acyl-carrier protein] in the intracellular. Dodecanoyl-[acyl-carrier-protein] hydrolase (EC 3.1.2.14, 3.1.2.21), no gene assigned. KEGG R04014.
- CO(2) + 3-Oxododecanoyl-[acp] + holo-[acyl-carrier protein] <-> decanoyl-[acyl-carrier protein] + carboxyacetyl-[acyl-carrier protein] in the intracellular. Decanoyl-[acyl-carrier protein]:malonyl-[acyl-carrier-protein] C-acyltransferase (decarboxylating) (EC 2.3.1.179, 2.3.1.180, 2.3.1.41, 2.3.1.85, 2.3.1.86), encoded by Mpe_A0640 or Mpe_A1324. KEGG R04963.
- H(+) + NADH(2-) + trans-Dec-2-enoyl-[acp] <-> decanoyl-[acyl-carrier protein] + NAD(+) in the intracellular. Decanoyl-[acyl-carrier protein]:malonyl-CoA C-acyltransferase(decarboxylating, oxoacyl- and enoyl-reducing) (EC 1.3.1.9, 2.3.1.86), encoded by Mpe_A1924. KEGG R04961.
- H(+) + trans-Dec-2-enoyl-[acp] + NADPH <-> decanoyl-[acyl-carrier protein] + NADP(+) in the intracellular. Decanoyl-[acyl-carrier protein]:malonyl-CoA C-acyltransferase(decarboxylating, oxoacyl- and enoyl-reducing and thioester-hydrolysing) (EC 1.3.1.10, 2.3.1.85), encoded by Mpe_A1924. KEGG R04962.
- H(+) + trans-Oct-2-enoyl-[acp] + NADPH <-> NADP(+) + octanoyl-[acyl-carrier protein] in the intracellular. Octanoyl-[acyl-carrier protein]:malonyl-CoA C-acyltransferase(decarboxylating, oxoacyl- and enoyl-reducing and thioester-hydrolysing) (EC 1.3.1.10, 2.3.1.85), encoded by Mpe_A1924. KEGG R04959.
- H(+) + trans-Hex-2-enoyl-[acp] + NADPH <-> Hexanoyl-[acp] + NADP(+) in the intracellular. Hexanoyl-[acyl-carrier protein]:oxoacyl- and enoyl-reducing and thioester-hydrolysing) (EC 1.3.1.10, 2.3.1.85), encoded by Mpe_A1924. KEGG R04956.
- CO(2) + 3-Oxooctanoyl-[acp] + holo-[acyl-carrier protein] <-> carboxyacetyl-[acyl-carrier protein] + Hexanoyl-[acp] in the intracellular. hexanoyl-[acyl-carrier protein]:malonyl-[acyl-carrier-protein] C-acyltransferase (decarboxylating) (EC 2.3.1.179, 2.3.1.180, 2.3.1.41, 2.3.1.85, 2.3.1.86), encoded by Mpe_A0640 or Mpe_A1324. KEGG R04957.
- H(+) + NADH(2-) + trans-Hex-2-enoyl-[acp] <-> Hexanoyl-[acp] + NAD(+) in the intracellular. Hexanoyl-[acyl-carrier protein]:malonyl-CoA C-acyltransferase(decarboxylating, oxoacyl- and enoyl-reducing) (EC 1.3.1.9, 2.3.1.86), encoded by Mpe_A1924. KEGG R04955.
- H(+) + NADH(2-) + trans-Tetradec-2-enoyl-[acp] <-> myristoyl-[acyl-carrier protein] + NAD(+) in the intracellular. Tetradecanoyl-[acyl-carrier protein]:malonyl-CoA C-acyltransferase(decarboxylating, oxoacyl- and enoyl-reducing) (EC 1.3.1.9, 2.3.1.86), encoded by Mpe_A1924. KEGG R04966.
- H(+) + NADH(2-) + trans-Oct-2-enoyl-[acp] <-> NAD(+) + octanoyl-[acyl-carrier protein] in the intracellular. Octanoyl-[acyl-carrier protein]:malonyl-CoA C-acyltransferase(decarboxylating, oxoacyl- and enoyl-reducing) (EC 1.3.1.9, 2.3.1.86), encoded by Mpe_A1924. KEGG R04958.
- H(+) + NADH(2-) + But-2-enoyl-[acyl-carrier protein] <-> Butyryl-[acp] + NAD(+) in the intracellular. Butyryl-[acyl-carrier protein]:malonyl-CoA C-acyltransferase(decarboxylating, oxoacyl- and enoyl-reducing) (EC 1.3.1.9, 2.3.1.86), encoded by Mpe_A1924. KEGG R04429.
- CO(2) + 3-Oxohexanoyl-[acp] + holo-[acyl-carrier protein] <-> carboxyacetyl-[acyl-carrier protein] + Butyryl-[acp] in the intracellular. butyryl-[acyl-carrier protein]:malonyl-[acyl-carrier-protein] C-acyltransferase (decarboxylating) (EC 2.3.1.179, 2.3.1.180, 2.3.1.41, 2.3.1.85, 2.3.1.86), encoded by Mpe_A0640 or Mpe_A1324. KEGG R04952.
- H(+) + But-2-enoyl-[acyl-carrier protein] + NADPH <-> Butyryl-[acp] + NADP(+) in the intracellular. Butyryl-[acyl-carrier protein]:malonyl-CoA C-acyltransferase(decarboxylating, oxoacyl- and enoyl-reducing and thioester-hydrolysing) (EC 1.3.1.10), encoded by Mpe_A1924. KEGG R04430.
- CO(2) + 3-Oxodecanoyl-[acp] + holo-[acyl-carrier protein] <-> carboxyacetyl-[acyl-carrier protein] + octanoyl-[acyl-carrier protein] in the intracellular. Octanoyl-[acyl-carrier protein]:malonyl-[acyl-carrier-protein] C-acyltransferase (decarboxylating) (EC 2.3.1.179, 2.3.1.180, 2.3.1.41, 2.3.1.85, 2.3.1.86), encoded by Mpe_A0640 or Mpe_A1324. KEGG R04960.
- CoA + carboxyacetyl-[acyl-carrier protein] <-> malonyl-CoA(5-) + holo-[acyl-carrier protein] in the intracellular. Malonyl-CoA:[acyl-carrier-protein] S-malonyltransferase (EC 2.3.1.0, 2.3.1.39, 2.3.1.85, 2.3.1.86), encoded by Mpe_A0637 or Mpe_A0788. KEGG R01626.
- H(+) + malonyl-CoA(5-) + ADP + phosphate <-> acetyl-CoA(4-) + ATP + bicarbonate in the intracellular. Acetyl-CoA:carbon-dioxide ligase (ADP-forming) (EC 6.4.1.2), encoded by Mpe_A2155 or Mpe_A2454 or Mpe_A3206 or Mpe_A3207. KEGG R00742.
- diphosphate(3-) + AMP + palmitoyl-CoA <-> palmitate + CoA + ATP in the intracellular. Palmitate:CoA ligase (AMP-forming) (EC 6.2.1.12, 6.2.1.3), encoded by Mpe_A0353 or Mpe_A2687 or Mpe_A3572 or MetaCyc_GHBE_2700_MONOMER. KEGG R01280.

Genes: Mpe_A1924, Mpe_A0640, Mpe_A1324, Mpe_A0638, Mpe_A1327, Mpe_A3053, Mpe_A0636, MetaCyc_GHBE_350_MONOMER, MetaCyc_GHBE_903_MONOMER, MetaCyc_GHBE_1791_MONOMER, Mpe_A0637, Mpe_A0788, Mpe_A0353, Mpe_A2687, Mpe_A3572, MetaCyc_GHBE_2700_MONOMER, Mpe_A2155, Mpe_A2454, Mpe_A3206, Mpe_A3207, Mpe_A1115

Subsystem: Fatty acid biosynthesis